C3M10 (sirno/niche_expansion_data): Glycine and Serine Metabolism
Organism: an organism or community that the file does not name
9 reactions and 10 genes.
The model file names no subsystems; reactions are grouped by the subsystem or pathway that their identifiers have in BiGG, VMH, KEGG or MetaCyc, so a group may be only a fragment of its pathway.

- ATP + (R)-Glycerate -> D-Glycerate 2-phosphate + ADP + H+ in the cytosol. Glycerate kinase (EC 2.7.1.31), encoded by SEED_fig_6666666_304727_peg_4712.
- 3-Phospho-D-glycerate + NAD+ -> 3-Phosphohydroxypyruvate + H+ + NADH in the cytosol. Phosphoglycerate dehydrogenase (EC 1.1.1.95), encoded by SEED_fig_6666666_304727_peg_2395.
- 3-Phosphohydroxypyruvate + L-Glutamate -> 2-Oxoglutarate + O-Phospho-L-serine in the cytosol. Phosphoserine transaminase (EC 2.6.1.52), encoded by SEED_fig_6666666_304727_peg_2396.
- H2O + O-Phospho-L-serine -> Phosphate + L-Serine in the cytosol. Phosphoserine phosphatase (L-serine) (EC 3.1.3.3), encoded by SEED_fig_6666666_304727_peg_2397.
- L-Serine + 5,6,7,8-Tetrahydrofolate <-> Glycine + H2O + 5,10-Methylenetetrahydrofolate in the cytosol. Glycine hydroxymethyltransferase, reversible (EC 2.1.2.1), encoded by SEED_fig_6666666_304727_peg_796.
- Acetyl-CoA + Glycine <-> L-2-Amino-3-oxobutanoate + CoA in the cytosol. Glycine C-acetyltransferase (EC 2.3.1.37), encoded by SEED_fig_6666666_304727_peg_1578 or SEED_fig_6666666_304727_peg_2391.
- L-Serine -> Ammonium + Pyruvate in the cytosol. L-serine deaminase (EC 4.3.1.19), encoded by SEED_fig_6666666_304727_peg_2414 or SEED_fig_6666666_304727_peg_4649.
- D-Serine -> Ammonium + Pyruvate in the cytosol. D-serine deaminase (EC 4.3.1.18), encoded by SEED_fig_6666666_304727_peg_4649.
- NAD+ + L-Threonine -> L-2-Amino-3-oxobutanoate + H+ + NADH in the cytosol. L-threonine dehydrogenase (EC 1.1.1.103), encoded by SEED_fig_6666666_304727_peg_2392.